Riboflavin metabolism in Vibrio fluvialis
Subsystem of 676.375 (emmamglass/ProbioticsAndWomensHealth), a genome-scale metabolic model of Vibrio fluvialis. It holds 10 reactions and 15 genes.
The model file names no subsystems; reactions are grouped by the subsystem or pathway that their identifiers have in BiGG, VMH, KEGG or MetaCyc, so a group may be only a fragment of its pathway.
Gene identifiers with a prefix, such as vfl:AL536_09080, appear to be sequence matches in KEGG and can belong to other species.

- 5-Amino-6--5-phosphoribitylaminouracil + NADP ⇌ NADPH + H+ + 5-Amino-6--5-phosphoribosylaminouracil in the cytosol. 5-Amino-6-(5-Phosphoribitylamino)Uracil:Nadp+ 1'-Oxidoreductase (EC 1.1.1.193), encoded by vfl:AL536_09080.
- H2O + 5-Amino-6--5-phosphoribitylaminouracil → Phosphate + 4--1-D-Ribitylamino-5-aminouracil in the cytosol. 5-amino-6-(5-phosphoribitylamino)uracil phosphatase (EC 3.1.3.-, 3.1.3.104), encoded by hmn:HM131_02740 or erm:EYR00_04730 or bpum:BW16_02270 or vfl:AL536_20790 or ebf:D782_2968 or vfl:AL536_04515.
- 4--1-D-Ribitylamino-5-aminouracil + 3-4-dihydroxy-2-butanone4-phosphate → 2 H2O + Phosphate + H+ + 6-7-Dimethyl-8--1-D-ribityllumazine in the cytosol. 5-amino-6-(D-ribitylamino)uracil butanedionetransferase (EC 2.5.1.78), encoded by vfu:vfu_A01062.
- 2 6-7-Dimethyl-8--1-D-ribityllumazine + H+ → Riboflavin + 4--1-D-Ribitylamino-5-aminouracil in the cytosol. 6,7-Dimethyl-8-(1-D-ribityl)lumazine:6,7-dimethyl-8-(1-D-ribityl) (EC 2.5.1.9), encoded by vfl:AL536_13265 or vfl:AL536_09085.
- ATP + Riboflavin ⇌ ADP + FMN in the cytosol. ATP:riboflavin 5'-phosphotransferase (EC 2.7.1.26), encoded by sbr:SY1_23010 or vfl:AL536_08685.
- ATP + FMN → PPi + FAD in the cytosol. ATP:FMN adenylyltransferase (EC 2.7.7.2), encoded by sbr:SY1_23010 or vfl:AL536_08685.
- H2O + FMN → Phosphate + H+ + Riboflavin in the cytosol. Fmn Hydrolase (EC 3.1.3.-, 3.1.3.102, 3.1.3.2), encoded by erm:EYR00_04730 or vfl:AL536_20790 or ebf:D782_2968 or vfl:AL536_04515.
- D-Ribulose5-phosphate → 3-4-dihydroxy-2-butanone4-phosphate + Formate + H+ in the cytosol. 3,4-Dihydroxy-2-butanone 4-phosphate synthase (EC 4.1.99.12), encoded by vfl:AL536_09090 or vfl:AL536_00035.
- 3 H2O + GTP → PPi + Formate + 3 H+ + 2,5-Diamino-6-(5'-phosphoribosylamino)-4-pyrimidineone in the cytosol. GTP 7,8-8,9-dihydrolase (diphosphate-forming) (EC 3.5.4.25), encoded by vfl:AL536_09090 or vfl:AL536_12745.
- 2,5-Diamino-6-(5'-phosphoribosylamino)-4-pyrimidineone + H2O + H+ → 5-Amino-6--5-phosphoribosylaminouracil + NH3 in the cytosol. 2,5-Diamino-6-hydroxy-4-(5-phosphoribosylamino)-pyrimidine 2-aminohydrolase (EC 3.5.4.26), encoded by vfl:AL536_09080.

Genes: vfl:AL536_09080, vfl:AL536_13265, vfl:AL536_09085, hmn:HM131_02740, erm:EYR00_04730, bpum:BW16_02270, vfl:AL536_20790, ebf:D782_2968, vfl:AL536_04515, sbr:SY1_23010, vfl:AL536_08685, vfl:AL536_09090, vfl:AL536_00035, vfl:AL536_12745, vfu:vfu_A01062